Acinetobacter_baumannii_KBase_DEMETER (hzauzqy/Exogenous-Nutrients): genome-scale metabolic model of Acinetobacter baumannii
File Acinetobacter_baumannii_KBase_DEMETER.xml in the GitHub repository hzauzqy/Exogenous-Nutrients.

The model has 1469 reactions, 1331 metabolites and 905 genes. Metabolites by compartment: cytosol 1051, extracellular space 143, periplasm 137.

Subsystems (reactions, genes):
- Exchange/demand reaction: 153, 104
- Glycerophospholipid metabolism: 152, 25
- Transport, extracellular: 148, 125
- Transport, periplasmatic: 135, 0
- Fatty acid synthesis: 93, 39
- Nucleotide interconversion: 59, 35
- Cell wall biosynthesis: 39, 25
- Lipopolysaccharide biosynthesis: 30, 12
- Valine, leucine, and isoleucine metabolism: 28, 28
- Arginine and proline metabolism: 26, 30
- Citric acid cycle: 24, 18
- Glycine, serine, alanine, and threonine metabolism: 24, 33
- Glycolysis/gluconeogenesis: 23, 33
- Folate metabolism: 22, 22
- Reactions with no subsystem: 22, 36
- Methionine and cysteine metabolism: 21, 24
- Pyruvate metabolism: 21, 29
- Ubiquinone and other terpenoid-quinone biosynthesis: 20, 8
- NAD metabolism: 19, 18
- Biotin metabolism: 18, 7
- Peptide metabolism: 18, 5
- Histidine metabolism: 17, 22
- Phenylalanine metabolism: 17, 21
- Butanoate metabolism: 14, 36
- Fatty acid oxidation: 14, 15
- Vitamin B12 metabolism: 14, 5
- Benzoate degradation: 13, 29
- Vitamin B6 metabolism: 13, 6
- Tryptophan metabolism: 13, 18
- Purine synthesis: 13, 11
- Pentose phosphate pathway: 13, 14
- Vitamin B2 metabolism: 12, 13
- Terpenoid backbone biosynthesis: 12, 7
- Tyrosine metabolism: 11, 12
- Glutamate metabolism: 11, 15
- CoA synthesis: 11, 6
- Thiamine metabolism: 11, 8
- Purine catabolism: 10, 16
- Alanine and aspartate metabolism: 10, 14
- Lysine metabolism: 10, 10
- Sulfur metabolism: 9, 11
- Pyrimidine synthesis: 9, 10
- Heme synthesis: 9, 8
- Glyoxylate and dicarboxylate metabolism: 9, 15
- Pyrimidine catabolism: 8, 6
- Glutathione metabolism: 7, 10
- Aminosugar metabolism: 7, 8
- Urea cycle: 6, 14
- Ascorbate and aldarate metabolism: 6, 5
- Propanoate metabolism: 5, 7
- Beta-alanine metabolism: 5, 9
- Pentose and glucuronate interconversions: 4, 7
- Unassigned: 4, 4
- Tetrahydrobiopterin metabolism: 3, 3
- Cholesterol metabolism: 3, 2
- Nucleotide salvage pathway: 3, 2
- Others: 3, 6
- Starch and sucrose metabolism: 3, 3
- Inositol phosphate metabolism: 3, 1
- ROS detoxification: 3, 6
- Aminobenzoate degradation: 2, 3
- Biosynthesis of siderophore group nonribosomal peptides: 2, 4
- G: 2, 1
- Methane metabolism: 2, 1
- Fructose and mannose metabolism: 2, 3
- Nucleotide sugar metabolism: 2, 0
- Galactose metabolism: 2, 3
- tRNA Charging: 2, 0
- Nitrogen metabolism: 2, 1
- Phosphonate and phosphinate metabolism: 1, 1
- Miscellaneous: 1, 2
- Inorganic ion metabolism: 1, 1
- Geraniol degradation: 1, 1
- Aminophosphonate metabolism: 1, 1
- Oxidative phosphorylation: 1, 1
- Selenoamino acid metabolism: 1, 1
- CoA catabolism: 1, 1